Reactions with no subsystem in Burkholderia ambifaria (strain ATCC BAA-244 / AMMD) (part 5 of 7)
Subsystem of Path2Models BMID000000141791, a genome-scale metabolic model of Burkholderia ambifaria (strain ATCC BAA-244 / AMMD). It holds 923 reactions and 842 genes.

505. MNXR63084_i
   a reduced c-type cytochrome + an oxidized cytochrome c554 <-> a reduced cytochrome c554 + ferricytochrome c  (intracellular)

506. MNXR62554_i, EC 1.7.2.4
   H2O + 2 ferricytochrome c + dinitrogen <-> 2 H(+) + 2 a reduced c-type cytochrome + dinitrogen oxide  (intracellular)

507. MNXR62050_i, EC 1.7.2.5
   H2O + 2 ferricytochrome c + dinitrogen oxide <-> 2 H(+) + 2 a reduced c-type cytochrome + 2 nitric oxide  (intracellular)

508. MNXR61920_i, EC 1.1.2.4
   2 H(+) + 2 a reduced c-type cytochrome + pyruvate <-> 2 ferricytochrome c + (R)-lactate  (intracellular)
   Genes: MetaCyc_GH48_6212_MONOMER

509. MNXR61999_i, EC 1.1.2.3
   (S)-lactate + 2 ferricytochrome c <-> 2 a reduced c-type cytochrome + pyruvate  (intracellular)
   Genes: MetaCyc_GH48_3618_MONOMER

510. MNXR61914_i, EC 1.9.3.1
   2 H2O + 4 ferricytochrome c <-> 4 a reduced c-type cytochrome + dioxygen  (intracellular)
   Genes: MetaCyc_GH48_6292_MONOMER or MetaCyc_GH48_6295_MONOMER or MetaCyc_GH48_6656_MONOMER or MetaCyc_GH48_2159_MONOMER or MetaCyc_GH48_2160_MONOMER or MetaCyc_GH48_2967_MONOMER or MetaCyc_GH48_6293_MONOMER or MetaCyc_GH48_2161_MONOMER or MetaCyc_GH48_2970_MONOMER

511. RXN-13991
   a 7,8-dihydroxy-long-chain acyl-[acp]: + dioxygen + a reduced flavodoxin <-> 7-oxoheptanoyl-[acyl-carrier-protein]: + an n-alkanal + 2 H2O + an oxidized flavodoxin  (intracellular)

512. RXN-13834
   acyl-[acyl-carrier protein] + 2 a reduced flavodoxin + 3 dioxygen <-> a pimelyl-[acp] + an n-alkanal + 2 an oxidized flavodoxin + 3 H2O + H(+)  (intracellular)

513. MNXR37414_i, EC 2.3.1.47
   H(+) + a pimelyl-[acp] + L-alanine zwitterion <-> 8-amino-7-oxononanoic acid zwitterion + CO(2) + holo-[acyl-carrier protein]  (intracellular)
   Genes: MetaCyc_GH48_3050_MONOMER

514. MNXR9219_i, EC 2.1.1.196
   2 H(+) + S-adenosyl-L-methionine + cobalt-precorrin-7 <-> CO(2) + S-adenosyl-L-homocysteine + cobalt-precorrin-8x  (intracellular)
   Genes: MetaCyc_GH48_1620_MONOMER

515. MNXR37818_i
   cobalt-precorrin-8x <-> cobyrinate  (intracellular)
   Genes: MetaCyc_GH48_1618_MONOMER

516. MNXR24845_i, EC 2.1.1.33
   S-adenosyl-L-homocysteine + N7-methylguanine46 in tRNA <-> guanine46 in tRNA + S-adenosyl-L-methionine  (intracellular)
   Genes: MetaCyc_GH48_817_MONOMER

517. S-adenosyl-L-methionine:tRNA 5-methylaminomethyl-2-thiouridine methyltransferase, EC 2.1.1.61
   H(+) + S-adenosyl-L-homocysteine + tRNA containing 5-methylaminomethyl-2-thiouridylate <-> S-adenosyl-L-methionine + a tRNA containing 5-aminomethyl-2-thiouridine  (intracellular)
   Genes: MetaCyc_GH48_60_MONOMER or MetaCyc_GH48_612_MONOMER
   KEGG R00601

518. S-Adenosyl-L-methionine:unsaturated-phospholipid methyltransferase (cyclizing), EC 2.1.1.79
   H(+) + S-adenosyl-L-homocysteine + a phospholipid cyclopropane fatty acid <-> a phospholipid olefinic fatty acid + S-adenosyl-L-methionine  (intracellular)
   Genes: MetaCyc_GH48_2684_MONOMER
   KEGG R03411

519. MNXR6043_i, EC 2.1.1.107
   S-adenosyl-L-homocysteine + precorrin-2(7-) <-> S-adenosyl-L-methionine + precorrin-1(8-)  (intracellular)
   Genes: MetaCyc_GH48_1024_MONOMER or MetaCyc_GH48_1352_MONOMER or MetaCyc_GH48_1599_MONOMER or MetaCyc_GH48_2534_MONOMER or MetaCyc_GH48_2586_MONOMER

520. S-adenosyl-L-methionine:uroporphyrinogen-III C-methyltransferase, EC 2.1.1.107
   H(+) + S-adenosyl-L-homocysteine + precorrin-1(8-) <-> S-adenosyl-L-methionine + uroporphyrinogen III(8-)  (intracellular)
   Genes: MetaCyc_GH48_1599_MONOMER or MetaCyc_GH48_2534_MONOMER or MetaCyc_GH48_2586_MONOMER
   KEGG R07237

521. MNXR5286_i, EC 2.1.1.107
   H(+) + 2 S-adenosyl-L-homocysteine + precorrin-2(7-) <-> 2 S-adenosyl-L-methionine + uroporphyrinogen III(8-)  (intracellular)
   Genes: MetaCyc_GH48_1352_MONOMER or MetaCyc_GH48_1599_MONOMER or MetaCyc_GH48_2534_MONOMER or MetaCyc_GH48_2586_MONOMER

522. MNXR19339_i, EC 2.1.1.100
   S-adenosyl-L-homocysteine + a protein c-terminal s-farnesyl-l-cysteine methyl ester <-> S-adenosyl-L-methionine + a protein c-terminal S-farnesyl-L-cysteine  (intracellular)
   Genes: MetaCyc_GH48_4580_MONOMER

523. MNXR62447_i, EC 3.4.24.84
   a peptide + a protein c-terminal S-farnesyl-L-cysteine <-> a protein S-farnesyl-L-cysteine  (intracellular)
   Genes: MetaCyc_GH48_983_MONOMER

524. MNXR49698_i, EC 2.1.1.-
   S-adenosyl-L-homocysteine + a methylated methyl acceptor <-> S-adenosyl-L-methionine + a demethylated methyl acceptor  (intracellular)

525. MNXR62389_i, EC 2.1.1.197
   S-adenosyl-L-homocysteine + malonyl-CoA methyl ester <-> S-adenosyl-L-methionine + malonyl-CoA  (intracellular)

526. MNXR63875_i, EC 6.4.1.2
   a biotinylated [BCCP dimer] + malonyl-CoA <-> a carboxylated-biotinylated [BCCP dimer] + acetyl-CoA(4-)  (intracellular)
   Genes: MetaCyc_GH48_3421_MONOMER or MetaCyc_GH48_527_MONOMER or MetaCyc_GH48_2167_MONOMER

527. MNXR21359_i
   acetyl-CoA(4-) + benzaldehyde <-> 3-hydroxy-3-phenylpropionyl-CoA  (intracellular)

528. MNXR22491_i
   H2O + (E)-cinnamoyl-CoA(4-) <-> 3-hydroxy-3-phenylpropionyl-CoA  (intracellular)

529. TDPFUCACTRANS-RXN.c, EC 2.3.1.-, 2.3.1.210
   H(+) + CoA + dTDP-4-acetamido-4,6-dideoxy-D-galactose <-> dTDP-4-amino-4,6-dideoxy-D-galactose + acetyl-CoA(4-)  (intracellular)
   KEGG R10142

530. MNXR63950_i, EC 2.3.1.16, 2.3.1.n11
   CoA + 3-oxo-5,6-dehydrosuberyl-CoA <-> acetyl-CoA(4-) + 2,3-dehydroadipyl-CoA  (intracellular)
   Genes: MetaCyc_GH48_461_MONOMER

531. MNXR63951_i, EC 4.2.1.17
   H2O + 2,3-dehydroadipyl-CoA <-> 3-hydroxyadipyl-CoA  (intracellular)
   Genes: MetaCyc_GH48_6591_MONOMER or MetaCyc_GH48_6594_MONOMER or MetaCyc_GH48_3560_MONOMER or MetaCyc_GH48_4029_MONOMER or MetaCyc_GH48_4451_MONOMER or MetaCyc_GH48_4452_MONOMER or MetaCyc_GH48_4658_MONOMER or MetaCyc_GH48_4993_MONOMER or MetaCyc_GH48_5363_MONOMER or MetaCyc_GH48_460_MONOMER or MetaCyc_GH48_463_MONOMER or MetaCyc_GH48_1505_MONOMER or MetaCyc_GH48_2329_MONOMER or MetaCyc_GH48_2838_MONOMER or MetaCyc_GH48_3029_MONOMER

532. MNXR55229_i
   3 H(+) + acetyl-CoA(4-) + 3-hydroxyadipyl-CoA <-> CoA + 2-[(1R,6S)-1,6-dihydroxycyclohexa-2,4-dien-1-yl]acetyl-coA + 2 H2O  (intracellular)
   Genes: MetaCyc_GH48_6591_MONOMER or MetaCyc_GH48_6594_MONOMER or MetaCyc_GH48_4029_MONOMER or MetaCyc_GH48_4451_MONOMER

533. MNXR63213_i, EC 2.3.1.174
   CoA + 3-oxoadipyl-CoA(5-) <-> acetyl-CoA(4-) + succinyl-CoA  (intracellular)
   Genes: MetaCyc_GH48_461_MONOMER

534. MNXR62056_i, EC 2.8.3.2
   succinate(2-) + oxalyl-CoA(5-) <-> oxalate(2-) + succinyl-CoA  (intracellular)

535. MNXR61980_i, EC 2.3.1.46
   CoA + O-succinyl-L-homoserinate(1-) <-> L-homoserine zwitterion + succinyl-CoA  (intracellular)

536. MNXR64196_i, EC 2.3.1.117
   H2O + (S)-2,3,4,5-tetrahydrodipicolinate(2-) + succinyl-CoA <-> CoA + L-2-succinylamino-6-oxoheptanedioate(3-)  (intracellular)
   Genes: MetaCyc_GH48_2110_MONOMER

537. MNXR62144_i, EC 2.8.3.6
   succinate(2-) + 4-methyl-3-oxoadipyl-CoA <-> 4-methyl-3-oxoadipate + succinyl-CoA  (intracellular)
   Genes: MetaCyc_GH48_5094_MONOMER or MetaCyc_GH48_5095_MONOMER

538. MNXR61631_i, EC 2.8.3.6
   3-oxoadipate + succinyl-CoA <-> 3-oxoadipyl-CoA(5-) + succinate(2-)  (intracellular)
   Genes: MetaCyc_GH48_5094_MONOMER or MetaCyc_GH48_5095_MONOMER

539. MNXR52112_i, EC 1.3.5.4
   succinate(2-) + a menaquinone <-> a menaquinol + fumarate(2-)  (intracellular)
   Genes: MetaCyc_GH48_3383_MONOMER

540. MNXR63934_i, EC 1.3.5.3
   protoporphyrinogen(2-) + 3 a menaquinone <-> 3 a menaquinol + Protoporphyrin  (intracellular)

541. MNXR52452_i, EC 1.1.5.4
   a menaquinol + oxaloacetate <-> a menaquinone + (S)-malate  (intracellular)
   Genes: MetaCyc_GH48_5177_MONOMER

542. MNXR52426_i, EC 1.7.5.1
   2 H(+) + nitrite + H2O + a menaquinone <-> 2 H(+) + nitrate + a menaquinol  (intracellular)
   Genes: MetaCyc_GH48_5786_MONOMER or MetaCyc_GH48_5788_MONOMER or MetaCyc_GH48_5789_MONOMER

543. MNXR62049_i, EC 1.9.6.1
   nitrite + ferricytochrome <-> nitrate + ferrocytochrome  (intracellular)
   Genes: MetaCyc_GH48_5786_MONOMER or MetaCyc_GH48_5788_MONOMER or MetaCyc_GH48_5789_MONOMER

544. MNXR22505_i, EC 4.3.2.1
   L-canavanine + fumarate(2-) <-> canavaninosuccinate  (intracellular)
   Genes: MetaCyc_GH48_6540_MONOMER or MetaCyc_GH48_2543_MONOMER

545. MNXR20784_i, EC 6.3.4.5
   H(+) + canavaninosuccinate + diphosphate(3-) + AMP <-> O-ureidohomoserine + ATP + L-aspartate(1-)  (intracellular)
   Genes: MetaCyc_GH48_5530_MONOMER

546. L-aspartate:NADP+ oxidoreductase (deaminating), EC 1.4.1.21
   H2O + L-aspartate(1-) + NADP(+) <-> H(+) + NH4(+) + oxaloacetate + NADPH  (intracellular)
   Genes: MetaCyc_GH48_4167_MONOMER
   KEGG R07165

547. RXN-13854
   NH4(+) + 2 H2O + 3 NAD(+) <-> nitrite + 3 NADH(2-) + 4 H(+)  (intracellular)
   Genes: MetaCyc_GH48_4000_MONOMER or MetaCyc_GH48_2591_MONOMER

548. 3-Methylbutanol:NAD(P) oxidoreductase, EC 1.1.1.1, 1.1.1.265
   H(+) + NADH(2-) + 3-methylbutanal <-> isoamylol + NAD(+)  (intracellular)
   Genes: MetaCyc_GH48_5658_MONOMER or MetaCyc_GH48_5738_MONOMER or MetaCyc_GH48_5992_MONOMER or MetaCyc_GH48_6394_MONOMER or MetaCyc_GH48_6524_MONOMER or MetaCyc_GH48_3733_MONOMER or MetaCyc_GH48_3742_MONOMER or MetaCyc_GH48_3882_MONOMER or MetaCyc_GH48_3893_MONOMER or MetaCyc_GH48_3896_MONOMER or MetaCyc_GH48_3941_MONOMER or MetaCyc_GH48_4024_MONOMER or MetaCyc_GH48_4128_MONOMER or MetaCyc_GH48_4269_MONOMER or MetaCyc_GH48_4574_MONOMER or MetaCyc_GH48_4807_MONOMER or MetaCyc_GH48_4821_MONOMER or MetaCyc_GH48_5078_MONOMER or MetaCyc_GH48_5464_MONOMER or MetaCyc_GH48_5609_MONOMER or MetaCyc_GH48_1261_MONOMER or MetaCyc_GH48_1272_MONOMER or MetaCyc_GH48_1630_MONOMER or MetaCyc_GH48_1761_MONOMER or MetaCyc_GH48_2355_MONOMER or MetaCyc_GH48_2392_MONOMER or MetaCyc_GH48_3226_MONOMER or MetaCyc_GH48_3273_MONOMER or MetaCyc_GH48_3483_MONOMER
   KEGG R05685

549. RXN66-478
   phytol + NAD(+) <-> phytenal: C20H38O + NADH(2-) + H(+)  (intracellular)
   Genes: MetaCyc_GH48_5658_MONOMER or MetaCyc_GH48_5738_MONOMER or MetaCyc_GH48_5992_MONOMER or MetaCyc_GH48_6394_MONOMER or MetaCyc_GH48_6524_MONOMER or MetaCyc_GH48_3733_MONOMER or MetaCyc_GH48_3742_MONOMER or MetaCyc_GH48_3882_MONOMER or MetaCyc_GH48_3893_MONOMER or MetaCyc_GH48_3896_MONOMER or MetaCyc_GH48_3941_MONOMER or MetaCyc_GH48_4024_MONOMER or MetaCyc_GH48_4128_MONOMER or MetaCyc_GH48_4269_MONOMER or MetaCyc_GH48_4574_MONOMER or MetaCyc_GH48_4807_MONOMER or MetaCyc_GH48_4821_MONOMER or MetaCyc_GH48_5078_MONOMER or MetaCyc_GH48_5464_MONOMER or MetaCyc_GH48_5609_MONOMER or MetaCyc_GH48_1261_MONOMER or MetaCyc_GH48_1272_MONOMER or MetaCyc_GH48_1630_MONOMER or MetaCyc_GH48_1761_MONOMER or MetaCyc_GH48_2355_MONOMER or MetaCyc_GH48_2392_MONOMER or MetaCyc_GH48_3226_MONOMER or MetaCyc_GH48_3273_MONOMER

550. Secondary_alcohol:NAD+ oxidoreductase, EC 1.1.1.1, 1.1.1.-
   H(+) + NADH(2-) + ketone <-> a secondary alcohol + NAD(+)  (intracellular)
   Genes: MetaCyc_GH48_5658_MONOMER or MetaCyc_GH48_5738_MONOMER or MetaCyc_GH48_5992_MONOMER or MetaCyc_GH48_6394_MONOMER or MetaCyc_GH48_6524_MONOMER or MetaCyc_GH48_3733_MONOMER or MetaCyc_GH48_3742_MONOMER or MetaCyc_GH48_3882_MONOMER or MetaCyc_GH48_3893_MONOMER or MetaCyc_GH48_3896_MONOMER or MetaCyc_GH48_3941_MONOMER or MetaCyc_GH48_4024_MONOMER or MetaCyc_GH48_4128_MONOMER or MetaCyc_GH48_4269_MONOMER or MetaCyc_GH48_4574_MONOMER or MetaCyc_GH48_4807_MONOMER or MetaCyc_GH48_4821_MONOMER or MetaCyc_GH48_5078_MONOMER or MetaCyc_GH48_5464_MONOMER or MetaCyc_GH48_5609_MONOMER or MetaCyc_GH48_1261_MONOMER or MetaCyc_GH48_1272_MONOMER or MetaCyc_GH48_1630_MONOMER or MetaCyc_GH48_1761_MONOMER or MetaCyc_GH48_2355_MONOMER or MetaCyc_GH48_2392_MONOMER or MetaCyc_GH48_3226_MONOMER or MetaCyc_GH48_3273_MONOMER or MetaCyc_GH48_3483_MONOMER
   KEGG R00624

551. MNXR23934_i, EC 1.3.1.9
   H(+) + NADH(2-) + a trans-octadec-2-enoyl-[acp] <-> a stearoyl-[acp] + NAD(+)  (intracellular)

552. RXN3O-5293
   a stearoyl-[acp] + NADP(+) <-> a trans-octadec-2-enoyl-[acp] + NADPH + H(+)  (intracellular)
   Genes: MetaCyc_GH48_3784_MONOMER or MetaCyc_GH48_101_MONOMER or MetaCyc_GH48_470_MONOMER or MetaCyc_GH48_1940_MONOMER

553. MNXR22914_i, EC 1.1.1.1
   H(+) + NADH(2-) + 3-methylthiopropanal <-> 3-methylthiopropanol + NAD(+)  (intracellular)
   Genes: MetaCyc_GH48_5658_MONOMER or MetaCyc_GH48_5738_MONOMER or MetaCyc_GH48_5992_MONOMER or MetaCyc_GH48_6394_MONOMER or MetaCyc_GH48_6524_MONOMER or MetaCyc_GH48_3733_MONOMER or MetaCyc_GH48_3742_MONOMER or MetaCyc_GH48_3882_MONOMER or MetaCyc_GH48_3893_MONOMER or MetaCyc_GH48_3896_MONOMER or MetaCyc_GH48_3941_MONOMER or MetaCyc_GH48_4024_MONOMER or MetaCyc_GH48_4128_MONOMER or MetaCyc_GH48_4269_MONOMER or MetaCyc_GH48_4574_MONOMER or MetaCyc_GH48_4807_MONOMER or MetaCyc_GH48_4821_MONOMER or MetaCyc_GH48_5078_MONOMER or MetaCyc_GH48_5464_MONOMER or MetaCyc_GH48_5609_MONOMER or MetaCyc_GH48_1261_MONOMER or MetaCyc_GH48_1272_MONOMER or MetaCyc_GH48_1630_MONOMER or MetaCyc_GH48_1761_MONOMER or MetaCyc_GH48_2355_MONOMER or MetaCyc_GH48_2392_MONOMER or MetaCyc_GH48_3226_MONOMER or MetaCyc_GH48_3273_MONOMER or MetaCyc_GH48_3483_MONOMER

554. MNXR21100_i, EC 1.1.1.1
   H(+) + NADH(2-) + 3-methoxy-4-hydroxyphenylglycolaldehyde <-> 3-methoxy-4-hydroxyphenylglycol + NAD(+)  (intracellular)
   Genes: MetaCyc_GH48_5658_MONOMER or MetaCyc_GH48_5738_MONOMER or MetaCyc_GH48_5992_MONOMER or MetaCyc_GH48_6394_MONOMER or MetaCyc_GH48_6524_MONOMER or MetaCyc_GH48_3733_MONOMER or MetaCyc_GH48_3742_MONOMER or MetaCyc_GH48_3882_MONOMER or MetaCyc_GH48_3893_MONOMER or MetaCyc_GH48_3896_MONOMER or MetaCyc_GH48_3941_MONOMER or MetaCyc_GH48_4024_MONOMER or MetaCyc_GH48_4128_MONOMER or MetaCyc_GH48_4269_MONOMER or MetaCyc_GH48_4574_MONOMER or MetaCyc_GH48_4807_MONOMER or MetaCyc_GH48_4821_MONOMER or MetaCyc_GH48_5078_MONOMER or MetaCyc_GH48_5464_MONOMER or MetaCyc_GH48_5609_MONOMER or MetaCyc_GH48_1261_MONOMER or MetaCyc_GH48_1272_MONOMER or MetaCyc_GH48_1630_MONOMER or MetaCyc_GH48_1761_MONOMER or MetaCyc_GH48_2355_MONOMER or MetaCyc_GH48_2392_MONOMER or MetaCyc_GH48_3226_MONOMER or MetaCyc_GH48_3273_MONOMER or MetaCyc_GH48_3483_MONOMER

555. MNXR23954_i, EC 1.3.1.9
   H(+) + NADH(2-) + a trans hexadecenoyl-[acp] <-> a palmitoyl-[acp] + NAD(+)  (intracellular)

556. MNXR23883_i, EC 1.3.1.39
   H(+) + NADPH + a trans hexadecenoyl-[acp] <-> a palmitoyl-[acp] + NADP(+)  (intracellular)
   Genes: MetaCyc_GH48_3784_MONOMER or MetaCyc_GH48_101_MONOMER or MetaCyc_GH48_470_MONOMER or MetaCyc_GH48_1940_MONOMER

557. Hg:NADP+ oxidoreductase, EC 1.16.1.1
   H(+) + mercury(0) + NADP(+) <-> Hg(2+) + NADPH  (intracellular)
   Genes: MetaCyc_GH48_5467_MONOMER
   KEGG R02807

558. MNXR20754_i, EC 4.99.1.2
   H(+) + phenylmercury acetate <-> Hg(2+) + benzene + acetate  (intracellular)

559. O-acetyl-L-homoserine:methanethiol 3-amino-3-carboxypropyltransferase, EC 2.5.1.49, 4.2.99.10
   H(+) + acetate + L-methionine zwitterion <-> methanethiol + O-acetyl-L-homoserine zwitterion  (intracellular)
   Genes: MetaCyc_GH48_5505_MONOMER
   KEGG R00651

560. RXN-14007
   1-methylthio-xylulose 5-phosphate: C6H11O7PS + 2 H(+) <-> 1-deoxy-D-xylulose 5-phosphate(2-) + methanethiol  (intracellular)

561. R07464
   4-methyl-5-(2-phosphonatooxyethyl)thiazole(2-) <-> C15815 + 1-deoxy-D-xylulose 5-phosphate(2-) + L-tyrosine zwitterion  (intracellular)
   Genes: Bamb_0330
   KEGG R07464

562. R07465
   2-iminoacetate + C15815 + L-tyrosine zwitterion <-> 4-methyl-5-(2-phosphonatooxyethyl)thiazole(2-)  (intracellular)
   Genes: Bamb_0330
   KEGG R07465

563. MNXR24802_i, EC 2.8.1.10
   2-iminoacetate + 1-deoxy-D-xylulose 5-phosphate(2-) + a thiocarboxy-adenylated-[ThiS-Protein] <-> a ThiS sulfur-carrier protein + 2 H2O + (R,Z)- 2-(2-carboxy-4-methylthiazol-5(2H)-ylidene)ethyl phosphate  (intracellular)
   Genes: MetaCyc_GH48_343_MONOMER

564. MNXR24017_i, EC 2.7.7.73
   diphosphate(3-) + a carboxy-adenylated-[ThiS sulfur-carrier protein] <-> a ThiS sulfur-carrier protein + ATP  (intracellular)

565. RXN-13907
   L-phenylalanine + 10-formyltetrahydrofolate(2-) + dioxygen <-> L-tyrosine zwitterion + 10-formyltetrahydrofolate-4a-carbinolamine: C20H21N7O8  (intracellular)
   Genes: MetaCyc_GH48_71_MONOMER

566. L-phenylalanine,tetrahydrobiopterin:oxygen oxidoreductase(4-hydroxylating), EC 1.14.16.1
   5,6,7,8-tetrahydrobiopterin + dioxygen + L-phenylalanine <-> 4a-hydroxytetrahydrobiopterin + L-tyrosine zwitterion  (intracellular)
   Genes: MetaCyc_GH48_71_MONOMER
   KEGG R07211

567. MNXR37718_i, EC 4.2.1.96
   4a-hydroxytetrahydrobiopterin <-> H2O + 7,8-dihydrobiopterin  (intracellular)
   Genes: MetaCyc_GH48_70_MONOMER

568. MNXR37719_i, EC 1.5.1.-
   5,6,7,8-tetrahydrobiopterin + NAD(+) <-> H(+) + NADH(2-) + 7,8-dihydrobiopterin  (intracellular)

569. MNXR23952_i, EC 1.3.1.9
   H(+) + NADH(2-) + a trans dodec-2-enoyl-[acp] <-> a dodecanoyl-[acp] + NAD(+)  (intracellular)

570. MNXR23876_i, EC 1.3.1.39
   H(+) + NADPH + a trans dodec-2-enoyl-[acp] <-> NADP(+) + a dodecanoyl-[acp]  (intracellular)
   Genes: MetaCyc_GH48_3784_MONOMER or MetaCyc_GH48_101_MONOMER or MetaCyc_GH48_470_MONOMER or MetaCyc_GH48_1940_MONOMER

571. MNXR1262_i
   H(+) + cobalt-precorrin-6A + NADPH <-> cobalt-precorrin-6B + NADP(+)  (intracellular)
   Genes: MetaCyc_GH48_1622_MONOMER

572. MNXR17541_i, EC 2.1.1.-
   H(+) + S-adenosyl-L-homocysteine + cobalt-precorrin-7 <-> S-adenosyl-L-methionine + cobalt-precorrin-6B  (intracellular)
   Genes: MetaCyc_GH48_1620_MONOMER

573. R02961, EC 2.1.1.72
   H(+) + DNA-6-Methyl-Amino-Purines + S-adenosyl-L-homocysteine <-> DNA-Adenines + S-adenosyl-L-methionine  (intracellular)
   Genes: MetaCyc_GH48_24_MONOMER or MetaCyc_GH48_2113_MONOMER
   KEGG R02961

574. MNXR710_i, EC 2.1.1.163
   H(+) + S-adenosyl-L-homocysteine + menaquinol-8 <-> S-adenosyl-L-methionine + 2-demethylmenaquinol-8  (intracellular)
   Genes: MetaCyc_GH48_2851_MONOMER

575. MNXR49860_i, EC 2.8.1.-
   H(+) + S-adenosyl-L-homocysteine + 5'-deoxyadenosine + L-methionine zwitterion + an unsulfurated sulfur acceptor + 2-methylthio-N-6-isopentyl adenosine-37 tRNA <-> 2 S-adenosyl-L-methionine + N-6-isopentyl adenosine-37 tRNA + S-sulfanyl-[acceptor]  (intracellular)
   Genes: MetaCyc_GH48_2814_MONOMER

576. MNXR49618_i
   an L-cysteine desulfurase + S-sulfanyl-[acceptor] <-> an [L-cysteine desulfurase]-S-sulfanyl-L-cysteine + a sulfur acceptor  (intracellular)
   Genes: MetaCyc_GH48_2219_MONOMER

577. MNXR22178_i, EC 2.8.1.11
   a carboxy-adenylated small subunit of molybdopterin synthase + an [L-cysteine desulfurase]-S-sulfanyl-L-cysteine <-> a thiocarboxylated small subunit of molybdopterin synthase + AMP + an L-cysteine desulfurase  (intracellular)

578. MNXR63500_i, EC 2.8.1.12
   2 a small subunit of molybdopterin synthase + molybdopterin(3-) <-> 2 a thiocarboxylated small subunit of molybdopterin synthase + precursor Z + H2O  (intracellular)
   Genes: MetaCyc_GH48_5767_MONOMER or MetaCyc_GH48_1833_MONOMER

579. MNXR9544_i, EC 4.1.99.18
   diphosphate(3-) + precursor Z <-> GTP  (intracellular)
   Genes: MetaCyc_GH48_5766_MONOMER

580. MNXR24160_i, EC 2.8.1.7
   L-cysteine zwitterion + an L-cysteine desulfurase <-> L-alanine zwitterion + an [L-cysteine desulfurase]-S-sulfanyl-L-cysteine  (intracellular)
   Genes: MetaCyc_GH48_2219_MONOMER

581. MNXR22265_i
   AMP + an L-cysteine desulfurase + a thiocarboxy-adenylated-[ThiS-Protein] <-> an [L-cysteine desulfurase]-S-sulfanyl-L-cysteine + a carboxy-adenylated-[ThiS sulfur-carrier protein]  (intracellular)

582. MNXR24016_i
   a ThiI sulfur-carrier protein + AMP + a thiocarboxy-adenylated-[ThiS-Protein] <-> a [ThiI sulfur-carrier protein]-S-sulfanylcysteine + a carboxy-adenylated-[ThiS sulfur-carrier protein]  (intracellular)

583. MNXR49832_i, EC 2.8.1.7
   L-cysteine zwitterion + a [ThiI sulfur-carrier protein]-L-cysteine <-> a [ThiI sulfur-carrier protein]-S-sulfanylcysteine + L-alanine zwitterion  (intracellular)
   Genes: MetaCyc_GH48_2219_MONOMER

584. MNXR62633_i, EC 2.8.1.7
   H(+) + L-cysteine zwitterion + a sulfur acceptor <-> L-alanine zwitterion + S-sulfanyl-[acceptor]  (intracellular)
   Genes: MetaCyc_GH48_2219_MONOMER

585. MNXR49040_i, EC 2.8.1.6
   H(+) + biotin + 2 5'-deoxyadenosine + 2 L-methionine zwitterion + an unsulfurated sulfur acceptor <-> dethiobiotin(1-) + 2 S-adenosyl-L-methionine + S-sulfanyl-[acceptor]  (intracellular)
   Genes: MetaCyc_GH48_3052_MONOMER

586. MNXR32316_i, EC 2.1.1.152
   H(+) + S-adenosyl-L-homocysteine + acetate + precorrin-6A <-> precorrin-5(8-) + S-adenosyl-L-methionine + H2O  (intracellular)

587. MNXR37815_i, EC 2.1.1.151
   H(+) + S-adenosyl-L-homocysteine + cobalt-precorrin-3 <-> S-adenosyl-L-methionine + cobalt-precorrin-2  (intracellular)
   Genes: MetaCyc_GH48_1617_MONOMER

588. MNXR63613_i, EC 4.99.1.3
   4 H(+) + cobalt-precorrin-2 <-> precorrin-2(7-) + Co(2+)  (intracellular)

589. MNXR4115_i, EC 2.1.1.130
   H(+) + precorrin-3A(7-) + S-adenosyl-L-homocysteine <-> S-adenosyl-L-methionine + precorrin-2(7-)  (intracellular)
   Genes: MetaCyc_GH48_1617_MONOMER

590. S-adenosyl-L-methionine:(E)-prop-1-ene-1,2,3-tricarboxylate 2'-O-methyltransferase, EC 2.1.1.144
   trans-aconitate(3-) + S-adenosyl-L-methionine <-> S-adenosyl-L-homocysteine + (2E)-3-(methoxycarbonyl)pent-2-enedioate(2-)  (intracellular)
   Genes: MetaCyc_GH48_5246_MONOMER
   KEGG R05763

591. MNXR19361_i, EC 2.1.1.77
   H(+) + S-adenosyl-L-homocysteine + a protein L-β-isoaspartate α-methyl ester <-> S-adenosyl-L-methionine + a [protein]-L-β-isoaspartate  (intracellular)
   Genes: MetaCyc_GH48_811_MONOMER or MetaCyc_GH48_1805_MONOMER

592. MNXR37817_i, EC 2.1.1.133
   S-adenosyl-L-homocysteine + cobalt-precorrin-5A <-> S-adenosyl-L-methionine + cobalt-precorrin-4  (intracellular)
   Genes: MetaCyc_GH48_1623_MONOMER

593. MNXR37816_i, EC 2.1.1.131
   H(+) + S-adenosyl-L-methionine + cobalt-precorrin-3 <-> S-adenosyl-L-homocysteine + cobalt-precorrin-4  (intracellular)
   Genes: MetaCyc_GH48_1616_MONOMER

594. RXN-13826
   precorrin-7: C44H52N4O14 + S-adenosyl-L-methionine <-> precorrin-8X(7-) + S-adenosyl-L-homocysteine + 2 H(+)  (intracellular)
   Genes: MetaCyc_GH48_1620_MONOMER

595. RXN-13824
   precorrin-6B + S-adenosyl-L-methionine <-> precorrin-7: C44H52N4O14 + S-adenosyl-L-homocysteine + CO(2) + 3 H(+)  (intracellular)
   Genes: MetaCyc_GH48_1620_MONOMER

596. MNXR57399_i, EC 2.1.1.189
   H(+) + 5-methyluracil747 in 23S rRNA + S-adenosyl-L-homocysteine <-> uracil747 in 23S rRNA + S-adenosyl-L-methionine  (intracellular)
   Genes: MetaCyc_GH48_1800_MONOMER

597. MNXR63937_i
   S-adenosyl-L-homocysteine + a protein containing methylthiolated aspartate <-> S-adenosyl-L-methionine + protein polypeptide chain  (intracellular)
   Genes: MetaCyc_GH48_1767_MONOMER

598. ATP:protein phosphotransferase, EC 2.7.1.13, 2.7.11.1, 2.7.11.10, 2.7.11.11, 2.7.11.12, 2.7.11.13, 2.7.11.17, 2.7.11.21, 2.7.11.22, 2.7.11.24, 2.7.11.25, 2.7.11.30, 2.7.11.8, 2.7.11.9, 2.7.12.1, 2.7.12.2
   ATP + protein polypeptide chain <-> a phosphoprotein + ADP  (intracellular)
   Genes: MetaCyc_GH48_5778_MONOMER or MetaCyc_GH48_4481_MONOMER or MetaCyc_GH48_5066_MONOMER or MetaCyc_GH48_1555_MONOMER or MetaCyc_GH48_2922_MONOMER or MetaCyc_GH48_3186_MONOMER
   KEGG R00162

599. Phosphoprotein phosphohydrolase, EC 3.1.3.16
   H2O + a phosphoprotein <-> protein polypeptide chain + phosphate  (intracellular)
   Genes: MetaCyc_GH48_1292_MONOMER
   KEGG R00164

600. MNXR61742_i, EC 3.4.11.15, 3.4.11.20, 3.4.11.21, 3.4.11.3, 3.4.11.6, 3.4.18.1, 3.4.21.-, 3.4.21.1, 3.4.21.10, 3.4.21.100, 3.4.21.102, 3.4.21.103, 3.4.21.106, 3.4.21.107, 3.4.21.108, 3.4.21.109, 3.4.21.112, 3.4.21.117, 3.4.21.118, 3.4.21.12, 3.4.21.19, 3.4.21.2, 3.4.21.20, 3.4.21.25, 3.4.21.26, 3.4.21.3, 3.4.21.34, 3.4.21.35, 3.4.21.36, 3.4.21.37, 3.4.21.39, 3.4.21.4, 3.4.21.48, 3.4.21.49, 3.4.21.50, 3.4.21.53, 3.4.21.57, 3.4.21.59, 3.4.21.61, 3.4.21.62, 3.4.21.63, 3.4.21.64, 3.4.21.65, 3.4.21.66, 3.4.21.67, 3.4.21.70, 3.4.21.71, 3.4.21.76, 3.4.21.78, 3.4.21.79, 3.4.21.80, 3.4.21.81, 3.4.21.82, 3.4.21.90, 3.4.21.91, 3.4.21.92, 3.4.21.93, 3.4.21.94, 3.4.21.96, 3.4.21.97, 3.4.21.99, 3.4.22.1, 3.4.22.10, 3.4.22.15, 3.4.22.16, 3.4.22.2, 3.4.22.25, 3.4.22.27, 3.4.22.3, 3.4.22.30, 3.4.22.31, 3.4.22.32, 3.4.22.33, 3.4.22.34, 3.4.22.35, 3.4.22.37, 3.4.22.38, 3.4.22.39, 3.4.22.41, 3.4.22.42, 3.4.22.43, 3.4.22.44, 3.4.22.46, 3.4.22.47, 3.4.22.48, 3.4.22.50, 3.4.22.51, 3.4.22.52, 3.4.22.6, 3.4.22.67, 3.4.22.7, 3.4.22.8, 3.4.23.1, 3.4.23.12, 3.4.23.16, 3.4.23.18, 3.4.23.19, 3.4.23.2, 3.4.23.20, 3.4.23.21, 3.4.23.22, 3.4.23.23, 3.4.23.24, 3.4.23.25, 3.4.23.26, 3.4.23.28, 3.4.23.29, 3.4.23.3, 3.4.23.30, 3.4.23.31, 3.4.23.32, 3.4.23.34, 3.4.23.40, 3.4.23.41, 3.4.23.42, 3.4.23.44, 3.4.23.47, 3.4.23.49, 3.4.23.5, 3.4.24.1, 3.4.24.11, 3.4.24.12, 3.4.24.15, 3.4.24.17, 3.4.24.18, 3.4.24.20, 3.4.24.21, 3.4.24.22, 3.4.24.23, 3.4.24.24, 3.4.24.25, 3.4.24.26, 3.4.24.27, 3.4.24.28, 3.4.24.29, 3.4.24.30, 3.4.24.31, 3.4.24.33, 3.4.24.34, 3.4.24.35, 3.4.24.36, 3.4.24.37, 3.4.24.38, 3.4.24.39, 3.4.24.40, 3.4.24.41, 3.4.24.42, 3.4.24.43, 3.4.24.44, 3.4.24.45, 3.4.24.46, 3.4.24.47, 3.4.24.48, 3.4.24.49, 3.4.24.50, 3.4.24.51, 3.4.24.52, 3.4.24.53, 3.4.24.54, 3.4.24.6, 3.4.24.60, 3.4.24.61, 3.4.24.62, 3.4.24.63, 3.4.24.65, 3.4.24.66, 3.4.24.67, 3.4.24.69, 3.4.24.72, 3.4.24.73, 3.4.24.74, 3.4.24.78, 3.4.24.81, 3.4.24.83, 3.4.24.85, 3.4.25.1, 5.3.4.1
   protein polypeptide chain <-> a peptide  (intracellular)
   Genes: MetaCyc_GH48_1958_MONOMER or MetaCyc_GH48_1956_MONOMER or MetaCyc_GH48_2982_MONOMER

601. MNXR61806_i, EC 3.4.24.32, 3.5.1.28
   H2O + peptidoglycan <-> N-acetylmuramate + a peptide  (intracellular)
   Genes: MetaCyc_GH48_2678_MONOMER

602. MNXR61801_i, EC 3.4.23.43
   a cleaved type IV prepillin + a peptide <-> a type IV prepillin  (intracellular)
   Genes: MetaCyc_GH48_498_MONOMER

603. MNXR61739_i, EC 3.4.11.1, 3.4.11.14, 3.4.11.16, 3.4.11.9, 3.4.16.5, 3.4.17.1, 3.4.17.18, 3.4.17.19
   H2O + a peptide <-> an L-amino acid + a peptide  (intracellular)
   Genes: MetaCyc_GH48_2582_MONOMER

604. MNXR61750_i, EC 3.4.13.19
   dipeptide <-> 2 an L-amino acid  (intracellular)
   Genes: MetaCyc_GH48_4568_MONOMER

605. MNXR61740_i, EC 3.4.11.10, 3.4.11.24
   an L-amino acid + a peptide <-> a peptide  (intracellular)
   Genes: MetaCyc_GH48_4548_MONOMER

606. MNXR61783_i, EC 3.4.21.83, 3.4.24.16, 3.4.24.70
   oligopeptide <-> a peptide  (intracellular)
   Genes: MetaCyc_GH48_2234_MONOMER

607. MNXR61744_i, EC 3.4.11.18
   H2O + a protein with N-terminal methionine <-> L-methionine zwitterion + a peptide  (intracellular)
   Genes: MetaCyc_GH48_1063_MONOMER or MetaCyc_GH48_2101_MONOMER

608. MNXR61474_i, EC 1.8.4.12
   thioredoxin + a protein-L-methionine-(R)-S-oxide <-> thioredoxin disulfide + H2O + L-methionine zwitterion  (intracellular)
   Genes: MetaCyc_GH48_1942_MONOMER or MetaCyc_GH48_2686_MONOMER

609. L-methionine:thioredoxin-disulfide S-oxidoreductase [L-methionine (R)-S-oxide-forming], EC 1.8.4.14
   thioredoxin + L-methionine (R)-S-oxide zwitterion <-> thioredoxin disulfide + H2O + L-methionine zwitterion  (intracellular)
   Genes: MetaCyc_GH48_1942_MONOMER
   KEGG R07608

610. MNXR63596_i, EC 1.8.4.11
   thioredoxin + a protein-L-methionine-(S)-S-oxide <-> thioredoxin disulfide + H2O + L-methionine zwitterion  (intracellular)
   Genes: MetaCyc_GH48_2686_MONOMER or MetaCyc_GH48_6037_MONOMER or MetaCyc_GH48_6039_MONOMER

611. 2'-Deoxyribonucleoside diphosphate:oxidized-thioredoxin 2'-oxidoreductase, EC 1.17.4.1
   thioredoxin + ribonucleoside diphosphate <-> thioredoxin disulfide + H2O + 2'-deoxyribonucleoside diphosphate  (intracellular)
   Genes: MetaCyc_GH48_517_MONOMER or MetaCyc_GH48_518_MONOMER
   KEGG R04294

612. MNXR64198_i
   thioredoxin <-> thioredoxin disulfide + 2 e(-)  (intracellular)

613. MNXR61747_i, EC 3.4.11.5
   L-proline + a peptide <-> a L-prolyl peptide + H2O  (intracellular)
   Genes: MetaCyc_GH48_6246_MONOMER or MetaCyc_GH48_3597_MONOMER

614. MNXR61809_i, EC 3.4.24.57
   H2O + a O-sialoglycoprotein <-> a peptide  (intracellular)
   Genes: MetaCyc_GH48_3321_MONOMER

615. MNXR61754_i, EC 3.4.14.11
   H2O + protein polypeptide chain <-> a peptide + dipeptide  (intracellular)
   Genes: MetaCyc_GH48_4604_MONOMER

616. MNXR61786_i, EC 3.4.21.89
   H2O + a peptide with a leader sequence <-> a leader sequence + a peptide  (intracellular)
   Genes: MetaCyc_GH48_1041_MONOMER

617. MNXR61958_i, EC 2.3.2.2
   5-L-glutamyl amino acid + a peptide <-> a (5-L-glutamyl)-L-peptide + an L-amino acid  (intracellular)
   Genes: MetaCyc_GH48_6065_MONOMER or MetaCyc_GH48_3664_MONOMER or MetaCyc_GH48_4208_MONOMER or MetaCyc_GH48_2794_MONOMER or MetaCyc_GH48_3005_MONOMER

618. N-carbamoyl-L-amino acid amidohydrolase, EC 3.5.1.87
   CO(2) + NH4(+) + an L-amino acid <-> N-carbamoyl-L-amino acid + H2O  (intracellular)
   Genes: MetaCyc_GH48_5981_MONOMER or MetaCyc_GH48_6045_MONOMER or MetaCyc_GH48_3579_MONOMER or MetaCyc_GH48_1168_MONOMER
   KEGG R05782

619. L-Leucyl-tRNA:protein leucyltransferase, EC 2.3.2.6
   Leu-tRNA(Leu) + protein polypeptide chain <-> L-leucyl-protein + polynucleotide  (intracellular)
   Genes: MetaCyc_GH48_1500_MONOMER
   KEGG R03813

620. MNXR61873_i, EC 3.1.1.29
   H2O + N-substituted aminoacyl-tRNA <-> an N-substituted amino acid + polynucleotide  (intracellular)
   Genes: MetaCyc_GH48_2933_MONOMER

621. MNXR63853_i
   polynucleotide <-> tRNA containing 5,6-dihydrouridine  (intracellular)
   Genes: MetaCyc_GH48_1513_MONOMER

622. MNXR61880_i, EC 2.3.2.8
   protein polypeptide chain + Arg-tRNA(Arg) <-> tRNA(Arg) + a [protein]-L-arginine  (intracellular)
   Genes: MetaCyc_GH48_1499_MONOMER

623. MNXR9218_i, EC 2.1.1.195
   2 H(+) + S-adenosyl-L-homocysteine + cobalt-precorrin-6A <-> S-adenosyl-L-methionine + cobalt-precorrin-5B  (intracellular)
   Genes: MetaCyc_GH48_1621_MONOMER

624. MNXR9226_i, EC 3.7.1.12
   H2O + cobalt-precorrin-5A <-> H(+) + cobalt-precorrin-5B + acetaldehyde  (intracellular)

625. MNXR36765_i, EC 2.1.1.131
   2 H(+) + precorrin-4(8-) + S-adenosyl-L-homocysteine <-> S-adenosyl-L-methionine + precorrin-3B  (intracellular)
   Genes: MetaCyc_GH48_1616_MONOMER